model_ppu5 (SystemsBioinformatics/pub-data): Purine metabolism
Organism: Pseudomonas putida KT2440
32 reactions and 29 genes.

- dGMP + H2O ⇌ Orthophosphate + Deoxyguanosine in the C 00001. R01968 (dGMP+H2O<=>Deoxyguanosine+Orthophosphate), encoded by PP_2531 or PP_0259 or PP_0094.
- dGTP + H2O ⇌ Triphosphate + Deoxyguanosine in the C 00001. R01856 (dGTP+H2O<=>Deoxyguanosine+Triphosphate), encoded by PP_2102.
- P1,P4-Bis(5''-xanthosyl) tetraphosphate + H2O ⇌ Xanthosine 5''-phosphate + XTP in the C 00001. R02805 (P1,P4-Bis(5'-xanthosyl)tetraphosphate+H2O<=>XTP+Xanthosine5'-phosphate), encoded by PP_2013.
- Xanthosine 5''-phosphate + H2O ⇌ Xanthosine + Orthophosphate in the C 00001. R02719 (Xanthosine5'-phosphate+H2O<=>Xanthosine+Orthophosphate), encoded by PP_0094 or PP_0259 or PP_2531.
- IMP + NAD+ + H2O ⇌ Xanthosine 5''-phosphate + NADH + H+ in the C 00001. R01130 (IMP+NAD++H2O<=>Xanthosine5'-phosphate+NADH+H+), encoded by PP_0354.
- Xanthosine 5''-phosphate + Diphosphate ⇌ Xanthine + 5-Phospho-alpha-D-ribose 1-diphosphate in the C 00001. R02142 (Xanthosine5'-phosphate+Diphosphate<=>Xanthine+5-Phospho-alpha-D-ribose1-diphosphate), encoded by PP_0747.
- GMP + Diphosphate ⇌ Guanine + 5-Phospho-alpha-D-ribose 1-diphosphate in the C 00001. R01229 (GMP+Diphosphate<=>Guanine+5-Phospho-alpha-D-ribose1-diphosphate), encoded by PP_0747.
- AMP + Diphosphate ⇌ Adenine + 5-Phospho-alpha-D-ribose 1-diphosphate in the C 00001. R00190 (AMP+Diphosphate<=>Adenine+5-Phospho-alpha-D-ribose1-diphosphate), encoded by PP_0747.
- IMP + Diphosphate ⇌ 5-Phospho-alpha-D-ribose 1-diphosphate + Hypoxanthine in the C 00001. R01132 (IMP+Diphosphate<=>Hypoxanthine+5-Phospho-alpha-D-ribose1-diphosphate), encoded by PP_0747.
- ATP + D-Ribose 5-phosphate ⇌ AMP + 5-Phospho-alpha-D-ribose 1-diphosphate in the C 00001. R01049 (ATP+D-Ribose5-phosphate<=>AMP+5-Phospho-alpha-D-ribose1-diphosphate), encoded by PP_2744.
- Hypoxanthine + NAD+ + H2O ⇌ Xanthine + NADH + H+ in the C 00001. R01768 (Hypoxanthine+NAD++H2O<=>Xanthine+NADH+H+), encoded by PP_4231 or PP_2480 or PP_4279 or PP_4278 or PP_4280.
- Xanthine + NAD+ + H2O ⇌ Urate + NADH + H+ in the C 00001. R02103 (Xanthine+NAD++H2O<=>Urate+NADH+H+), encoded by PP_2480 or PP_4279 or PP_4231 or PP_4280 or PP_4278.
- Urate + Oxygen + H2O ⇌ Hydrogen peroxide + 5-Hydroxyisourate in the C 00001. R02106 (Urate+Oxygen+H2O<=>5-Hydroxyisourate+Hydrogenperoxide), encoded by PP_3099.
- P1,P4-Bis(5''-guanosyl) tetraphosphate + H2O ⇌ GMP + GTP in the C 00001. R01232 (P1,P4-Bis(5'-guanosyl)tetraphosphate+H2O<=>GTP+GMP), encoded by PP_2013.
- GMP + H2O ⇌ Guanosine + Orthophosphate in the C 00001. R01227 (GMP+H2O<=>Guanosine+Orthophosphate), encoded by PP_0259 or PP_0094 or PP_2531.
- GTP + H2O ⇌ GMP + Diphosphate in the C 00001. R00426 (GTP+H2O<=>GMP+Diphosphate), encoded by PP_1657.
- 5-Hydroxy-2-oxo-4-ureido-2,5-dihydro-1H-imidazole-5-carboxylate ⇌ CO2 + (S)-Allantoin in the C 00001. R06604 (5-Hydroxy-2-oxo-4-ureido-2,5-dihydro-1H-imidazole-5-carboxylate<=>(S)-Allantoin+CO2), encoded by PP_4287.
- GTP ⇌ Diphosphate + 3'',5''-Cyclic GMP in the C 00001. R00434 (GTP<=>3',5'-CyclicGMP+Diphosphate), encoded by PP_5222.
- AMP + H2O ⇌ Adenosine + Orthophosphate in the C 00001. R00183 (AMP+H2O<=>Adenosine+Orthophosphate), encoded by PP_0259 or PP_0094 or PP_2531.
- P1,P4-Bis(5''-adenosyl)tetraphosphate + H2O ⇌ AMP + ATP in the C 00001. R00184 (P1,P4-Bis(5'-adenosyl)tetraphosphate+H2O<=>ATP+AMP), encoded by PP_2013.
- ATP + H2O ⇌ ADP + Orthophosphate in the C 00001. R00086 (ATP+H2O<=>ADP+Orthophosphate), encoded by PP_2235 or PP_3483 or PP_1657 or PP_5191.
- ATP + H2O ⇌ AMP + Diphosphate in the C 00001. R00087 (ATP+H2O<=>AMP+Diphosphate), encoded by PP_1657.
- ATP ⇌ 3'',5''-Cyclic AMP + Diphosphate in the C 00001. R00089 (ATP<=>3',5'-CyclicAMP+Diphosphate), encoded by PP_5222.
- ADP-ribose + H2O ⇌ AMP + D-Ribose 5-phosphate in the C 00001. R01054 (ADP-ribose+H2O<=>AMP+D-Ribose5-phosphate), encoded by PP_4919.
- alpha-D-Ribose 1-phosphate ⇌ D-Ribose 5-phosphate in the C 00001. R01057 (alpha-D-Ribose1-phosphate<=>D-Ribose5-phosphate), encoded by PP_1777 or PP_3578 or PP_5295.
- ITP + H2O ⇌ IMP + Diphosphate in the C 00001. R00720 (ITP+H2O<=>IMP+Diphosphate), encoded by PP_1657.
- IMP + H2O ⇌ Inosine + Orthophosphate in the C 00001. R01126 (IMP+H2O<=>Inosine+Orthophosphate), encoded by PP_0094 or PP_0259 or PP_2531.
- GTP + ATP ⇌ AMP + Guanosine 3''-diphosphate 5''-triphosphate in the C 00001. R00429 (ATP+GTP<=>AMP+Guanosine3'-diphosphate5'-triphosphate), encoded by PP_1656 or PP_2450.
- Guanosine 3''-diphosphate 5''-triphosphate + H2O ⇌ Guanosine 3'',5''-bis(diphosphate) + Orthophosphate in the C 00001. R03409 (Guanosine3'-diphosphate5'-triphosphate+H2O<=>Guanosine3',5'-bis(diphosphate)+Orthophosphate), encoded by PP_5216.
- (S)-Ureidoglycine + H2O ⇌ (S)-Ureidoglycolate + Ammonia in the C 00001. R05554 ((S)-Ureidoglycine+H2O<=>(S)-Ureidoglycolate+Ammonia), encoded by PP_3530.
- dAMP + H2O ⇌ Deoxyadenosine + Orthophosphate in the C 00001. R02088 (dAMP+H2O<=>Deoxyadenosine+Orthophosphate), encoded by PP_2531 or PP_0259 or PP_0094.
- Ammonia + ATP + HCO3- ⇌ Carbamoyl phosphate + ADP + H2O in the C 00001. R00150 (ATP+Ammonia+HCO3-<=>ADP+Carbamoylphosphate+H2O), encoded by PP_0999.

Genes: PP_2531, PP_0259, PP_0094, PP_3099, PP_2480, PP_4279, PP_4231, PP_4280, PP_4278, PP_2013, PP_2102, PP_0747, PP_4287, PP_5222, PP_5216, PP_0354, PP_2235, PP_3483, PP_1657, PP_5191, PP_2744, PP_4919, PP_1777, PP_3578, PP_5295, PP_1656, PP_2450, PP_3530, PP_0999